One subsystem of Path2Models BMID000000141218, a genome-scale metabolic model of Burkholderia cenocepacia (strain AU 1054): 2 reactions and 1 gene.
The model assigns no subsystems; reactions are grouped by the KEGG pathway of their KEGG reaction, so a group may be only a fragment of its pathway. Arrows are two-way because the pipeline did not curate directions.

reaction | equation | compartment | EC | gene rule | PMID
R07809_c | H2O + MNXM9280 <=> N-acetyl-D-galactosamine + MNXM9325 | intracellular | 3.2.1.52 | Bcen_2206 | -
R07810_c | H2O + MNXM7904 <=> N-acetyl-D-galactosamine + MNXM9325 | intracellular | 3.2.1.52 | Bcen_2206 | -

Subsystem: Glycosaminoglycan degradation